One subsystem of Lactobacillus plantarum strain RI-512 (Tjmoutinho/Lactobacillus), a genome-scale metabolic model of Lactiplantibacillus plantarum: 3 reactions and 3 genes.
The model file names no subsystems; reactions are grouped by the subsystem or pathway that their identifiers have in BiGG, VMH, KEGG or MetaCyc, so a group may be only a fragment of its pathway.

- CTP + Ciliatine ⇌ PPi + H+ + CMPciliatine in the cytosol. CTP:ethanolamine-phosphate cytidylyltransferase (EC 2.7.7.14), encoded by 1590_._375_._peg_._714.
- Pyruvate + Ciliatine ⇌ L-Alanine + Phosphonoacetaldehyde in the cytosol. (2-Aminoethyl)phosphonate:pyruvate aminotransferase (EC 2.6.1.37), encoded by 1590_._375_._peg_._2892.
- H2O + Phosphonoacetaldehyde → Phosphate + H+ + Acetaldehyde in the cytosol. 2-Phosphonoacetaldehyde phosphonohydrolase (EC 3.11.1.1), encoded by 1590_._375_._peg_._2893.

Genes: 1590_._375_._peg_._714, 1590_._375_._peg_._2893, 1590_._375_._peg_._2892

Subsystem: Phosphonate and phosphinate metabolism